One subsystem of Path2Models BMID000000140855, a genome-scale metabolic model of Capnocytophaga canimorsus (strain 5): 4 reactions and 5 genes.
The model assigns no subsystems; reactions are grouped by the KEGG pathway of their KEGG reaction, so a group may be only a fragment of its pathway. Arrows are two-way because the pipeline did not curate directions.

reaction | equation | compartment | EC | gene rule | PMID
R04951 | H2O + R-S-Cysteinylglycine <-> S-alkyl-L-cysteine + glycine | intracellular | 3.4.11.1, 3.4.11.2, 3.4.11.23, 3.4.13.- | Ccan_06710 or Ccan_18200 or Ccan_15100 | -
L-cysteinylglycine dipeptidase | H2O + L-cysteinylglycine <-> glycine + L-cysteine zwitterion | intracellular | 3.4.11.1, 3.4.11.2, 3.4.11.23, 3.4.13.-, 3.4.13.18, 3.4.13.3 | Ccan_06710 or Ccan_18200 or Ccan_15100 | -
glutathione:hydrogen-peroxide oxidoreductase | hydrogen peroxide + 2 glutathione <-> glutathione disulfide(2-) + 2 H2O | intracellular | 1.11.1.9 | Ccan_15710 | -
Isocitrate:NADP+ oxidoreductase (decarboxylating) | CO(2) + 2-oxoglutarate + NADPH <-> NADP(+) + isocitrate(3-) | intracellular | 1.1.1.42 | Ccan_12080 | -

Genes: Ccan_06710, Ccan_18200, Ccan_15100, Ccan_15710, Ccan_12080

Subsystem: Glutathione metabolism